Metabolic pathways - Sorangium cellulosum So ce56 (part 8 of 9)
KEGG pathway scl01100
Organism: Sorangium cellulosum So ce56 (Prokaryotes > Bacteria > Myxococcota > Sorangium)
Projected from a reference pathway through KEGG orthologs, so not all of it need apply to this organism.

## Further reactions
- O-Succinyl-L-homoserine <=> L-Homocysteine. O-Succinyl-L-homoserine + Hydrogen sulfide <=> L-Homocysteine + Succinate (R01288, EC 2.5.1.48). Catalysed by cystathionine gamma-synthase: metB2.
- Indole-3-acetaldehyde <=> Indole-3-acetate. Indole-3-acetaldehyde + NAD+ + H2O <=> Indole-3-acetate + NADH + H+ (R02678, EC 1.2.1.3). Catalysed by aldehyde dehydrogenase (NAD+): sce2550, sce5007, sce9189.
- (Indol-3-yl)acetamide <=> Indole-3-acetate. (Indol-3-yl)acetamide + H2O <=> Indole-3-acetate + Ammonia (R03096, EC 3.5.1.4). Catalysed by amidase: gatA1, gatA3, gatA5.
- 3-Indoleacetonitrile <=> Indole-3-acetate. 3-Indoleacetonitrile + 2 H2O <=> Indole-3-acetate + Ammonia (R03093, EC 3.5.5.1). Catalysed by nitrilase: nitA.
- 4-Hydroxybenzoyl-CoA <=> 4-Hydroxybenzoate. 4-Hydroxybenzoyl-CoA + H2O <=> 4-Hydroxybenzoate + CoA (R01301, EC 3.1.2.23). Catalysed by 4-hydroxybenzoyl-CoA thioesterase: fcbC (sce1756).
- L-Formylkynurenine <=> Formylanthranilate. L-Formylkynurenine + H2O <=> Formylanthranilate + L-Alanine (R03936, EC 3.7.1.3). Catalysed by kynureninase: unnamed protein product, sce3005.
- Formylanthranilate <=> Anthranilate. Formylanthranilate + H2O <=> Formate + Anthranilate (R00988, EC 3.5.1.9). Catalysed by arylformamidase: sce1525.
- Anthranilate <=> L-Kynurenine. L-Kynurenine + H2O <=> Anthranilate + L-Alanine (R00987, EC 3.7.1.3). Catalysed by kynureninase: unnamed protein product, sce3005.
- 3-Hydroxyanthranilate <=> Cinnavalininate. 2 3-Hydroxyanthranilate + 4 Oxygen <=> Cinnavalininate + 2 Superoxide + 2 Hydrogen peroxide + 2 H+ (R02670, EC 1.11.1.6). Catalysed by catalase: katE (sce2114).
- Nicotinate D-ribonucleotide <=> Nicotinate. Nicotinate D-ribonucleotide + Diphosphate + ADP + Orthophosphate <=> Nicotinate + 5-Phospho-alpha-D-ribose 1-diphosphate + ATP + H2O + H+ (R01724, EC 6.3.4.21). Catalysed by nicotinate phosphoribosyltransferase: sce3712, sce8297.
- Nicotinate <=> Nicotinamide. Nicotinamide + H2O <=> Nicotinate + Ammonia (R01268, EC 3.5.1.19). Catalysed by nicotinamidase/pyrazinamidase: sce3711.
- Nicotinate D-ribonucleotide <=> Deamino-NAD+. Deamino-NAD+ + H2O <=> AMP + Nicotinate D-ribonucleotide (R03004, EC 3.6.1.22, 3.6.1.9). Catalysed by NAD+ diphosphatase: nudC (sce4370); nucleoside triphosphate diphosphatase: mazG.
- Nicotinate D-ribonucleotide <=> Nicotinate D-ribonucleoside. Nicotinate D-ribonucleotide + H2O <=> Nicotinate D-ribonucleoside + Orthophosphate (R03346, EC 3.1.3.5). Catalysed by 5'-nucleotidase: sce7039, sce8819; 5'/3'-nucleotidase: surE1; 5'-nucleotidase / UDP-sugar diphosphatase: ushA, sce5763.
- Nicotinate D-ribonucleoside <=> Nicotinate. Nicotinate D-ribonucleoside + Orthophosphate <=> Nicotinate + alpha-D-Ribose 1-phosphate + H+ (R02295, EC 2.4.2.1). Catalysed by purine-nucleoside phosphorylase: deoD.
- NAD+ <=> NADP+. ATP + NAD+ <=> ADP + NADP+ (R00104, EC 2.7.1.23). Catalysed by NAD+ kinase: sce8277.
- NAD+ <=> NADP+. NADPH + NAD+ <=> NADP+ + NADH (R00112, EC 1.6.1.1). Catalysed by NAD(P) transhydrogenase: sce2004.
- NAD+ <=> Nicotinamide. NAD+ + Histone N6-acetyl-L-lysine + H2O <=> Nicotinamide + Histone-L-lysine + O-Acetyl-ADP-ribose + H+ (R10633, EC 2.3.1.286). Catalysed by NAD-dependent protein deacetylase/lipoamidase sirtuin 4: sce3874; NAD-dependent protein deacetylase sirtuin 5: sce0596; NAD-dependent protein deacetylase/lipoamidase: sce7444.
- NAD+ <=> Nicotinamide. NAD+ + Protein N6-acetyl-L-lysine + H2O <=> Nicotinamide + Protein lysine + O-Acetyl-ADP-ribose + H+ (R10634, EC 2.3.1.286). Catalysed by NAD-dependent protein deacetylase/lipoamidase sirtuin 4: sce3874; NAD-dependent protein deacetylase sirtuin 5: sce0596; NAD-dependent protein deacetylase/lipoamidase: sce7444.
- dGDP <=> dGTP. dGTP + Pyruvate <=> dGDP + Phosphoenolpyruvate (R01858, EC 2.7.1.40). Catalysed by pyruvate kinase: pyk, sce5197.
- dGDP <=> dGMP. ATP + dGMP <=> ADP + dGDP (R02090, EC 2.7.4.8). Catalysed by guanylate kinase: gmk.
- dCDP <=> dCMP. ATP + dCMP <=> ADP + dCDP (R01665, EC 2.7.4.25). Catalysed by CMP/dCMP kinase: cmk.
- 4-Methyl-2-oxopentanoate <=> L-Leucine. L-Leucine + H2O + NAD+ <=> 4-Methyl-2-oxopentanoate + Ammonia + NADH + H+ (R01088, EC 1.4.1.9). Catalysed by leucine dehydrogenase: sce6206.
- 1,4-beta-D-Mannan <=> D-Mannose. 1,4-beta-D-Mannan + (n-1) H2O <=> n D-Mannose (R01332, EC 3.2.1.78). Catalysed by mannan endo-1,4-beta-mannosidase: manB (sce8082); mannan endo-1,4-beta-mannosidase: sce6007.
- L-Alanine <=> Pyruvate. L-Alanine + NAD+ + H2O <=> Pyruvate + Ammonia + NADH + H+ (R00396, EC 1.4.1.1). Catalysed by alanine dehydrogenase: ald (sce8152).
- L-Alanine <=> D-Alanine (R00401, EC 5.1.1.1). Catalysed by alanine racemase: alr (sce7251).
- Formate <=> CO2. Formate + NAD+ <=> H+ + CO2 + NADH (R00519, EC 1.17.1.9). Catalysed by formate dehydrogenase iron-sulfur subunit: sce8492.
- N(omega)-Hydroxyarginine <=> Nitric oxide. 2 N(omega)-Hydroxyarginine + Reduced flavodoxin + 2 Oxygen <=> 2 L-Citrulline + 2 Nitric oxide + Oxidized flavodoxin + 2 H2O (R11713, EC 1.14.14.47). Catalysed by nitric-oxide synthase, bacterial: nos (sce1582).
- 4-Guanidinobutanamide <=> 4-Guanidinobutanoate. 4-Guanidinobutanamide + H2O <=> 4-Guanidinobutanoate + Ammonia (R03180, EC 3.5.1.4). Catalysed by amidase: gatA1, gatA3, gatA5.
- 4-Guanidinobutanoate <=> 4-Aminobutanoate. 4-Guanidinobutanoate + H2O <=> 4-Aminobutanoate + Urea (R01990, EC 3.5.3.7). Catalysed by guanidinobutyrase: sce6911.
- D-Arginine <=> 5-Guanidino-2-oxopentanoate. D-Arginine + H2O + Oxygen <=> 5-Guanidino-2-oxopentanoate + Ammonia + Hydrogen peroxide (R02923, EC 1.4.3.3). Catalysed by D-amino-acid oxidase: aao.
- L-Arginine <=> N(omega)-Hydroxyarginine. 2 L-Arginine + 2 Reduced flavodoxin + 2 Oxygen <=> 2 N(omega)-Hydroxyarginine + 2 Oxidized flavodoxin + 2 H2O (R11712, EC 1.14.14.47). Catalysed by nitric-oxide synthase, bacterial: nos.
- L-Citrulline <=> L-Arginine. 2 L-Arginine + 3 Reduced flavodoxin + 4 Oxygen <=> 2 L-Citrulline + 2 Nitric oxide + 3 Oxidized flavodoxin + 4 H2O (R11711, EC 1.14.14.47). Catalysed by nitric-oxide synthase, bacterial: nos.
- Indole <=> L-Tryptophan. L-Serine + Indole <=> L-Tryptophan + H2O (R00674, EC 4.2.1.20). Catalysed by tryptophan synthase alpha chain: trpA; tryptophan synthase beta chain: trpB.
- Pyridoxal phosphate <=> Pyridoxamine phosphate. Pyridoxamine phosphate + H2O + Oxygen <=> Pyridoxal phosphate + Ammonia + Hydrogen peroxide (R00277, EC 1.4.3.5). Catalysed by pyridoxamine 5'-phosphate oxidase: pdxH.
- D-Gluconic acid <=> D-Glucono-1,5-lactone. D-Glucono-1,5-lactone + H2O <=> D-Gluconic acid (R01519, EC 3.1.1.17). Catalysed by gluconolactonase: gnl1, sce3371, gnl2.
- D-Glucono-1,5-lactone <=> beta-D-Glucose. beta-D-Glucose + NAD+ <=> D-Glucono-1,5-lactone + NADH + H+ (R01520, EC 1.1.1.47). Catalysed by glucose 1-dehydrogenase: fabG11 (sce6208), sce7442.
- D-Glucono-1,5-lactone <=> beta-D-Glucose. beta-D-Glucose + NADP+ <=> D-Glucono-1,5-lactone + NADPH + H+ (R01521, EC 1.1.1.47). Catalysed by glucose 1-dehydrogenase: fabG11, sce7442.
- D-Glucono-1,5-lactone <=> D-Glucose. D-Glucose + Ubiquinone <=> D-Glucono-1,5-lactone + Ubiquinol (R06620, EC 1.1.5.2). Catalysed by quinoprotein glucose dehydrogenase: gdhB (sce0774).
- D-Gluconic acid <=> 6-Phospho-D-gluconate. ATP + D-Gluconic acid <=> ADP + 6-Phospho-D-gluconate (R01737, EC 2.7.1.12). Catalysed by gluconokinase: missed_out.
- O-Phospho-L-serine <=> L-Cysteine. O-Phospho-L-serine + Hydrogen sulfide <=> L-Cysteine + Orthophosphate (R07274, EC 2.5.1.47). Catalysed by cysteine synthase: cysK2, cysK3, cysK4, cysK6, cysK7.
- Thiamine <=> 5-(2-Hydroxyethyl)-4-methylthiazole. Thiamine + Pyridine <=> Heteropyrithiamine + 5-(2-Hydroxyethyl)-4-methylthiazole (R02863, EC 2.5.1.2). Catalysed by thiamine pyridinylase: sce5380.
- Tryptamine <=> Indole-3-acetaldehyde. Tryptamine + H2O + Oxygen <=> Indole-3-acetaldehyde + Ammonia + Hydrogen peroxide (R02173, EC 1.4.3.4). Catalysed by monoamine oxidase: sce9156.
- Thymine <=> Thymidine. Thymidine + Orthophosphate <=> Thymine + 2-Deoxy-D-ribose 1-phosphate (R01570, EC 2.4.2.2, 2.4.2.4). Catalysed by thymidine phosphorylase: pdp (sce2436); purine/pyrimidine-nucleoside phosphorylase: sce4830.
- dTTP <=> dTMP. dTTP + H2O <=> dTMP + Diphosphate (R11323, EC 3.6.1.9, 3.6.1.-). Catalysed by nucleoside triphosphate diphosphatase: mazG; nucleoside triphosphate pyrophosphatase: maf.
- Thymidine <=> dTMP. dTMP + H2O <=> Thymidine + Orthophosphate (R01569, EC 3.1.3.5). Catalysed by 5'-nucleotidase: sce7039, sce8819; 5'/3'-nucleotidase: surE1; 5'-nucleotidase / UDP-sugar diphosphatase: ushA, sce5763.
- 7,8-Diaminononanoate <=> 8-Amino-7-(carboxyamino)nonanoate. 7,8-Diaminononanoate + CO2 <=> 8-Amino-7-(carboxyamino)nonanoate (R12933, EC 6.3.3.3). Catalysed by dethiobiotin synthetase: bioD.
- 3-Hydroxypimeloyl-CoA <=> 3-Oxopimeloyl-CoA. 3-Hydroxypimeloyl-CoA + NAD+ <=> 3-Oxopimeloyl-CoA + NADH + H+ (R05305, EC 1.1.1.35). Catalysed by 3-hydroxyacyl-CoA dehydrogenase / enoyl-CoA hydratase / 3-hydroxybutyryl-CoA epimerase: sce0048; 3-hydroxyacyl-CoA dehydrogenase: sce7555.
- 3-Oxopimeloyl-CoA <=> Glutaryl-CoA. 3-Oxopimeloyl-CoA + CoA <=> Glutaryl-CoA + Acetyl-CoA (R05586, EC 2.3.1.16). Catalysed by acetyl-CoA acyltransferase: sce0049, sce7554.
- Biotin <=> Biotinyl-5'-AMP. ATP + Biotin <=> Diphosphate + Biotinyl-5'-AMP (R01074, EC 6.3.4.15). Catalysed by BirA family transcriptional regulator, biotin operon repressor / biotin---[acetyl-CoA-carboxylase] ligase: birA (sce2576).
- Biotinyl-5'-AMP <=> Holo-[carboxylase]. Biotinyl-5'-AMP + Apo-[carboxylase] <=> AMP + Holo-[carboxylase] (R05145, EC 6.3.4.15). Catalysed by BirA family transcriptional regulator, biotin operon repressor / biotin---[acetyl-CoA-carboxylase] ligase: birA.
- (S)-Ureidoglycolate <=> Urea. (S)-Ureidoglycolate <=> Glyoxylate + Urea (R00776, EC 4.3.2.3). Catalysed by ureidoglycolate lyase: ybbT (sce0370).
- Urea <=> Urea-1-carboxylate. ATP + Urea + HCO3- <=> ADP + Orthophosphate + Urea-1-carboxylate (R00774, EC 6.3.4.6). Catalysed by urea/guanidine carboxylase: sce4915.
- Urea <=> HCO3-. Urea + 2 H2O <=> HCO3- + 2 Ammonia (R13420, EC 3.5.1.5). Catalysed by urease subunit alpha: ureC (sce6549); urease subunit gamma/beta: ureA (sce6548).
- HCO3- <=> CO2. HCO3- + H+ <=> CO2 + H2O (R10092, EC 4.2.1.1). Catalysed by carbonic anhydrase: sce1313, sce4632, cynT (sce6888).
- ADP-glucose <=> alpha-Maltose 1-phosphate. ADP-glucose + D-Glucose 1-phosphate <=> ADP + alpha-Maltose 1-phosphate (R11530, EC 2.4.1.342). Catalysed by alpha-maltose-1-phosphate synthase: sce8937.
- Starch <=> alpha-D-Glucose. Starch + H2O <=> D-Glucose + Starch (R01790, EC 3.2.1.3). Catalysed by glucoamylase: sce0768, cga1, cga2.
- Starch <=> Dextrin. Starch <=> Dextrin + Maltose (R02112, EC 3.2.1.1, 3.2.1.133). Catalysed by cyclomaltodextrinase / maltogenic alpha-amylase / neopullulanase: sce3064; maltose alpha-D-glucosyltransferase / alpha-amylase: treS (sce0361).
- Cyclomaltodextrin <=> Maltodextrin. Cyclomaltodextrin + H2O <=> Maltodextrin (R03122, EC 3.2.1.54). Catalysed by cyclomaltodextrinase / maltogenic alpha-amylase / neopullulanase: sce3064.
- Maltodextrin <=> Maltose. Maltodextrin + H2O <=> Maltose (R11262, EC 3.2.1.1, 3.2.1.133). Catalysed by cyclomaltodextrinase / maltogenic alpha-amylase / neopullulanase: sce3064; maltose alpha-D-glucosyltransferase / alpha-amylase: treS.
- Maltose <=> D-Glucose. Maltose + H2O <=> 2 D-Glucose (R00028, EC 3.2.1.20). Catalysed by alpha-glucosidase: sce3449.
- Maltose <=> alpha,alpha-Trehalose (R01557, EC 5.4.99.16). Catalysed by maltose alpha-D-glucosyltransferase / alpha-amylase: treS.
- Maltose <=> D-Glucose. Amylose + n D-Glucose <=> n Maltose (R05196, EC 2.4.1.25). Catalysed by 4-alpha-glucanotransferase: sce0351, malQ2.
- 7,8-Dihydrobiopterin <=> Biopterin. 7,8-Dihydrobiopterin + NADP+ <=> Biopterin + NADPH + H+ (R12644, EC 1.5.1.33). Catalysed by pteridine reductase: sce8666.
- Tetrahydrobiopterin <=> Biopterin. Tetrahydrobiopterin + 2 NADP+ <=> Biopterin + 2 NADPH + 2 H+ (R01812, EC 1.5.1.33). Catalysed by pteridine reductase: sce8666.
- Tetrahydrobiopterin <=> 4a-Hydroxytetrahydrobiopterin. L-Phenylalanine + Tetrahydrobiopterin + Oxygen <=> L-Tyrosine + 4a-Hydroxytetrahydrobiopterin (R07211, EC 1.14.16.1). Catalysed by phenylalanine-4-hydroxylase: phhA.
- 4a-Hydroxytetrahydrobiopterin <=> Dihydrobiopterin. 4a-Hydroxytetrahydrobiopterin <=> Dihydrobiopterin + H2O (R04734, EC 4.2.1.96). Catalysed by 4a-hydroxytetrahydrobiopterin dehydratase: sce1698.
- Tetrahydrobiopterin <=> 7,8-Dihydrobiopterin. Tetrahydrobiopterin + NADP+ <=> 7,8-Dihydrobiopterin + NADPH + H+ (R11765, EC 1.5.1.33). Catalysed by pteridine reductase: sce8666.
- O-Acetyl-L-serine <=> S-Sulfo-L-cysteine. O-Acetyl-L-serine + Thiosulfate <=> S-Sulfo-L-cysteine + Acetate (R03132, EC 2.5.1.144). Catalysed by S-sulfo-L-cysteine synthase (O-acetyl-L-serine-dependent): cysK5 (sce5753).
- Naringenin <=> Naringenin 7-O-beta-D-glucoside. Naringenin 7-O-beta-D-glucoside + H2O <=> Naringenin + beta-D-Glucose (R13081, EC 3.2.1.21). Catalysed by beta-glucosidase: bglX, unnamed protein product, bglA4; beta-glucosidase: bglA1, sce4196, bglA2, bglA3.
- Tyramine <=> 4-Hydroxyphenylacetaldehyde. Tyramine + H2O + Oxygen <=> 4-Hydroxyphenylacetaldehyde + Ammonia + Hydrogen peroxide (R02382, EC 1.4.3.4). Catalysed by monoamine oxidase: sce9156.
- 3,4-Dihydroanhydrorhodovibrin <=> 3',4'-Dihydrorhodovibrin. 3,4-Dihydroanhydrorhodovibrin + H2O <=> 3',4'-Dihydrorhodovibrin (R07528, EC 4.2.1.131). Catalysed by carotenoid 1,2-hydratase: crtC.
- L-2,4-Diaminobutanoate <=> 1,3-Diaminopropane. L-2,4-Diaminobutanoate <=> 1,3-Diaminopropane + CO2 (R07650, EC 4.1.1.86). Catalysed by L-2,4-diaminobutyrate decarboxylase: unnamed protein product (sce6892).
- (S)-4-Hydroxymandelonitrile <=> Dhurrin. Dhurrin + H2O <=> (S)-4-Hydroxymandelonitrile + beta-D-Glucose (R10035, EC 3.2.1.21). Catalysed by beta-glucosidase: bglX, unnamed protein product, bglA4; beta-glucosidase: bglA1, sce4196, bglA2, bglA3.
- 3-Dehydrosphinganine <=> Oxidized ceramide. 3-Dehydrosphinganine + Acyl-CoA <=> Oxidized ceramide + CoA (R13552, EC 2.3.1.-). Catalysed by bacterial ceramide synthase: sce7197.
- N-Acylsphingosine <=> Glucosylceramide. Glucosylceramide + H2O <=> D-Glucose + N-Acylsphingosine (R01498, EC 3.2.1.45). Catalysed by glucosylceramidase: srfJ (sce1832); non-lysosomal glucosylceramidase: sce4410.
- Galactosylceramide <=> Sulfatide. Sulfatide + H2O <=> Galactosylceramide + Sulfate (R04856, EC 3.1.6.1). Catalysed by arylsulfatase: atsA (sce7731).
- Reduced FMN <=> FMN. Reduced FMN + NADP+ <=> FMN + NADPH + H+ (R05706, EC 1.5.1.38). Catalysed by FMN reductase: ssuE.
- L-Ribulose 5-phosphate <=> L-Ribulose. ATP + L-Ribulose <=> ADP + L-Ribulose 5-phosphate (R02439, EC 2.7.1.16). Catalysed by L-ribulokinase: araB.
- S-(Hydroxymethyl)glutathione <=> S-Formylglutathione. S-(Hydroxymethyl)glutathione + NAD+ <=> S-Formylglutathione + NADH + H+ (R06983, EC 1.1.1.284). Catalysed by S-(hydroxymethyl)glutathione dehydrogenase / alcohol dehydrogenase: adh1, adh2.
- Molybdoenzyme molybdenum cofactor <=> Guanylyl molybdenum cofactor. Molybdoenzyme molybdenum cofactor + GTP <=> Guanylyl molybdenum cofactor + Diphosphate (R11581, EC 2.7.7.77). Catalysed by molybdenum cofactor guanylyltransferase: mobA (sce9324).
- Molybdoenzyme molybdenum cofactor <=> Cytidylyl molybdenum cofactor. Molybdoenzyme molybdenum cofactor + CTP <=> Cytidylyl molybdenum cofactor + Diphosphate (R11582, EC 2.7.7.76). Catalysed by molybdenum cofactor cytidylyltransferase: sce5896.
- Dopamine <=> 3,4-Dihydroxyphenylacetaldehyde. Dopamine + H2O + Oxygen <=> 3,4-Dihydroxyphenylacetaldehyde + Ammonia + Hydrogen peroxide (R04300, EC 1.4.3.4). Catalysed by monoamine oxidase: sce9156.
- 3-Methoxytyramine <=> 3-Methoxy-4-hydroxyphenylacetaldehyde. 3-Methoxytyramine + H2O + Oxygen <=> 3-Methoxy-4-hydroxyphenylacetaldehyde + Hydrogen peroxide + Ammonia (R04890, EC 1.4.3.4). Catalysed by monoamine oxidase: sce9156.
- 5-Oxoproline <=> L-Glutamate. ATP + 5-Oxoproline + 2 H2O <=> ADP + Orthophosphate + L-Glutamate (R00251, EC 3.5.2.9). Catalysed by 5-oxoprolinase (ATP-hydrolysing): oplaH (sce4077).
- Propanoate <=> Propanoyl-CoA. ATP + Propanoate + CoA <=> AMP + Diphosphate + Propanoyl-CoA (R00925, EC 6.2.1.1). Catalysed by acetyl-CoA synthetase: acs.
- D-Tagatose 6-phosphate <=> D-Tagatose 1,6-bisphosphate. D-Tagatose 6-phosphate + ATP <=> D-Tagatose 1,6-bisphosphate + ADP (R03236, EC 2.7.1.11). Catalysed by 6-phosphofructokinase 1: pfp; ATP-dependent phosphofructokinase / diphosphate-dependent phosphofructokinase: pfk.
- D-Tagatose 6-phosphate <=> D-Tagatose 1,6-bisphosphate. CTP + D-Tagatose 6-phosphate <=> CDP + D-Tagatose 1,6-bisphosphate (R03237, EC 2.7.1.11). Catalysed by 6-phosphofructokinase 1: pfp.
- D-Tagatose 6-phosphate <=> D-Tagatose 1,6-bisphosphate. UTP + D-Tagatose 6-phosphate <=> UDP + D-Tagatose 1,6-bisphosphate (R03238, EC 2.7.1.11). Catalysed by 6-phosphofructokinase 1: pfp.
- D-Tagatose 6-phosphate <=> D-Tagatose 1,6-bisphosphate. ITP + D-Tagatose 6-phosphate <=> IDP + D-Tagatose 1,6-bisphosphate (R03239, EC 2.7.1.11). Catalysed by 6-phosphofructokinase 1: pfp.
- myo-Inositol 4-phosphate <=> myo-Inositol. myo-Inositol 4-phosphate + H2O <=> myo-Inositol + Orthophosphate (R01186, EC 3.1.3.25). Catalysed by myo-inositol-1(or 4)-monophosphatase: suhB.
- Glycerone <=> Glycerone phosphate. Phosphoenolpyruvate + Glycerone <=> Pyruvate + Glycerone phosphate (R01012, EC 2.7.1.121). Catalysed by phosphoenolpyruvate---glycerone phosphotransferase subunit DhaK: dak1 (sce2491); phosphoenolpyruvate---glycerone phosphotransferase subunit DhaL: dak2 (sce2490).
- 4-Aminobutyraldehyde <=> 4-Aminobutanoate. 4-Aminobutyraldehyde + NADP+ + H2O <=> 4-Aminobutanoate + NADPH + H+ (R01986, EC 1.2.1.3). Catalysed by aldehyde dehydrogenase (NAD+): sce2550, sce5007, sce9189.
- 4-Aminobutyraldehyde <=> 4-Aminobutanoate. 4-Aminobutyraldehyde + NAD+ + H2O <=> 4-Aminobutanoate + NADH + H+ (R02549, EC 1.2.1.3). Catalysed by aldehyde dehydrogenase (NAD+): sce2550, sce5007, sce9189.
- 5-Hydroxy-N-formylkynurenine <=> 5-Hydroxykynurenine. 5-Hydroxy-N-formylkynurenine + H2O <=> 5-Hydroxykynurenine + Formate (R04911, EC 3.5.1.9). Catalysed by arylformamidase: sce1525.
- L-Noradrenaline <=> 3,4-Dihydroxymandelaldehyde. L-Noradrenaline + H2O + Oxygen <=> 3,4-Dihydroxymandelaldehyde + Ammonia + Hydrogen peroxide (R02532, EC 1.4.3.4). Catalysed by monoamine oxidase: sce9156.
- 3,4-Dihydroxymandelaldehyde <=> L-Adrenaline. L-Adrenaline + H2O + Oxygen <=> 3,4-Dihydroxymandelaldehyde + Methylamine + Hydrogen peroxide (R02919, EC 1.4.3.4). Catalysed by monoamine oxidase: sce9156.
- L-Metanephrine <=> 3-Methoxy-4-hydroxyphenylglycolaldehyde. L-Metanephrine + H2O + Oxygen <=> 3-Methoxy-4-hydroxyphenylglycolaldehyde + Hydrogen peroxide + Methylamine (R04894, EC 1.4.3.4). Catalysed by monoamine oxidase: sce9156.
- 3,4-Dihydroxymandelaldehyde <=> 3,4-Dihydroxyphenylethyleneglycol. 3,4-Dihydroxyphenylethyleneglycol + NAD+ <=> 3,4-Dihydroxymandelaldehyde + NADH + H+ (R04880, EC 1.1.1.1). Catalysed by S-(hydroxymethyl)glutathione dehydrogenase / alcohol dehydrogenase: adh1, adh2; alcohol dehydrogenase, propanol-preferring: adh5.
- L-Normetanephrine <=> 3-Methoxy-4-hydroxyphenylglycolaldehyde. L-Normetanephrine + H2O + Oxygen <=> 3-Methoxy-4-hydroxyphenylglycolaldehyde + Ammonia + Hydrogen peroxide (R04893, EC 1.4.3.4). Catalysed by monoamine oxidase: sce9156.
- Creatinine <=> Creatine. Creatinine + H2O <=> Creatine (R01884, EC 3.5.2.10). Catalysed by creatinine amidohydrolase: sce1994.
- N-Methylhydantoin <=> N-Carbamoylsarcosine. ATP + N-Methylhydantoin + 2 H2O <=> ADP + Orthophosphate + N-Carbamoylsarcosine (R03187, EC 3.5.2.14). Catalysed by N-methylhydantoinase A: huyA1 (sce2622); N-methylhydantoinase B: huyB (sce2621).
- L-Glutamate 5-semialdehyde <=> L-Glutamate. L-Glutamate 5-semialdehyde + NAD+ + H2O <=> L-Glutamate + NADH + H+ (R00245, EC 1.2.1.88). Catalysed by 1-pyrroline-5-carboxylate dehydrogenase: rocA.
- 3'-Phosphoadenylyl sulfate <=> Adenylyl sulfate. 3'-Phosphoadenylyl sulfate + H2O <=> Adenylyl sulfate + Orthophosphate (R00508, EC 3.1.3.7). Catalysed by 3'(2'), 5'-bisphosphate nucleotidase: cysQ (sce0670).
- D-Galactose <=> D-Tagatose (R13545, EC 5.3.1.4). Catalysed by L-arabinose isomerase: araA.
- UDP-L-arabinose <=> UDP-L-arabinofuranose (R09009, EC 5.4.99.9). Catalysed by UDP-galactopyranose mutase: glf.
- Arabinan <=> L-Arabinose. Arabinan + H2O <=> Arabinan + L-Arabinose (R01762, EC 3.2.1.55). Catalysed by arabinoxylan arabinofuranohydrolase: sce3118, xynD (sce4598).
- sn-Glycerol 3-phosphate <=> Glycerone phosphate. sn-Glycerol 3-phosphate + NAD+ <=> Glycerone phosphate + NADH + H+ (R00842, EC 1.1.1.94). Catalysed by glycerol-3-phosphate dehydrogenase (NAD(P)+): gpsA1 (sce7273), gpsA2 (sce7995).
- sn-Glycerol 3-phosphate <=> Glycerone phosphate. sn-Glycerol 3-phosphate + NADP+ <=> Glycerone phosphate + NADPH + H+ (R00844, EC 1.1.1.94). Catalysed by glycerol-3-phosphate dehydrogenase (NAD(P)+): gpsA1, gpsA2.
- sn-Glycerol 3-phosphate <=> Glycerol. ATP + Glycerol <=> ADP + sn-Glycerol 3-phosphate (R00847, EC 2.7.1.30). Catalysed by glycerol kinase: glpK (sce7617).
- sn-Glycerol 3-phosphate <=> Glycerone phosphate. sn-Glycerol 3-phosphate + FAD <=> Glycerone phosphate + FADH2 (R00848, EC 1.1.5.3). Catalysed by glycerol-3-phosphate dehydrogenase: glpD (sce1175), glpA (sce8683); glycerol-3-phosphate dehydrogenase subunit B: sce8682; glycerol-3-phosphate dehydrogenase subunit C: glpC (sce1754).
- sn-Glycerol 3-phosphate <=> 1-Acyl-sn-glycerol 3-phosphate. Acyl phosphate + sn-Glycerol 3-phosphate <=> 1-Acyl-sn-glycerol 3-phosphate + Orthophosphate (R12241, EC 2.3.1.275). Catalysed by acyl phosphate:glycerol-3-phosphate acyltransferase: sce5504.
- Acylglycerone phosphate <=> O-Alkylglycerone phosphate. Acylglycerone phosphate + Long-chain alcohol <=> O-Alkylglycerone phosphate + Long-chain acid anion (R04311, EC 2.5.1.26). Catalysed by alkyldihydroxyacetonephosphate synthase: sce9031, sce9321.
- 1,2-Diacyl-sn-glycerol <=> 1,2-Diacyl-3-alpha-D-glucosyl-sn-glycerol. UDP-glucose + 1,2-Diacyl-sn-glycerol <=> UDP + 1,2-Diacyl-3-alpha-D-glucosyl-sn-glycerol (R10850, EC 2.4.1.337). Catalysed by 1,2-diacylglycerol 3-alpha-glucosyltransferase: sce1028.
- cis-4-Hydroxy-D-proline <=> 1-Pyrroline-4-hydroxy-2-carboxylate. cis-4-Hydroxy-D-proline + Oxygen <=> 1-Pyrroline-4-hydroxy-2-carboxylate + Hydrogen peroxide (R04221, EC 1.4.3.3). Catalysed by D-amino-acid oxidase: aao.
- 3-(Methylthio)propanoate <=> 1,2-Dihydroxy-5-(methylthio)pent-1-en-3-one. 1,2-Dihydroxy-5-(methylthio)pent-1-en-3-one + Oxygen <=> 3-(Methylthio)propanoate + Formate + CO (R07363, EC 1.13.11.53). Catalysed by 1,2-dihydroxy-3-keto-5-methylthiopentene dioxygenase: sce1550, sce8993.
- Pectate <=> 4-(4-Deoxy-alpha-D-gluc-4-enuronosyl)-D-galacturonate. Pectate <=> 4-(4-Deoxy-alpha-D-gluc-4-enuronosyl)-D-galacturonate + Pectate (R02361, EC 4.2.2.2). Catalysed by pectate lyase: pelB (sce4816), sce5832, pelA (sce6839); pectate lyase C: yvpA (sce4938).
- CDP-diacylglycerol <=> Phosphatidylglycerophosphate. CDP-diacylglycerol + sn-Glycerol 3-phosphate <=> CMP + Phosphatidylglycerophosphate (R01801, EC 2.7.8.5). Catalysed by CDP-diacylglycerol---glycerol-3-phosphate 3-phosphatidyltransferase: pgsA (sce1078), sce2811.
- Cardiolipin <=> Phosphatidylglycerol. 2 Phosphatidylglycerol <=> Cardiolipin + Glycerol (R07390, EC 2.7.8.-). Catalysed by cardiolipin synthase A/B: sce5110, sce6512, sce8208.
- D-Glucose 6-phosphate <=> D-Glucose. ATP + D-Glucose <=> ADP + D-Glucose 6-phosphate (R00299, EC 2.7.1.1, 2.7.1.2). Catalysed by hexokinase: hxk; glucokinase: glk.
- D-Glucose 6-phosphate <=> D-Fructose 6-phosphate (R00771, EC 5.3.1.9). Catalysed by glucose-6-phosphate isomerase: pgi.
- D-Glucose 6-phosphate <=> 1D-myo-Inositol 3-phosphate (R07324, EC 5.5.1.4). Catalysed by myo-inositol-1-phosphate synthase: sce1804.
- D-Ornithine <=> 5-Amino-2-oxopentanoic acid. D-Ornithine + H2O + Oxygen <=> 5-Amino-2-oxopentanoic acid + Ammonia + Hydrogen peroxide (R02457, EC 1.4.3.3). Catalysed by D-amino-acid oxidase: aao.
- Glutathione <=> Cys-Gly. Glutathione + H2O <=> Cys-Gly + L-Glutamate (R00494, EC 3.4.19.13). Catalysed by gamma-glutamyltranspeptidase / glutathione hydrolase: ggt1 (sce1211), ggt2 (sce8286), ggt3 (sce8554).
- Cys-Gly <=> Glycine + L-Cysteine. Cys-Gly + H2O <=> L-Cysteine + Glycine (R00899, EC 3.4.11.1, 3.4.11.2). Catalysed by leucyl aminopeptidase: pepA1 (sce2580), pepA2 (sce2770); aminopeptidase N: pepN2 (sce2331), sce6029, pepN3 (sce8633).
- Glutathione <=> (5-L-Glutamyl)-L-amino acid. Glutathione + L-Amino acid <=> Cys-Gly + (5-L-Glutamyl)-L-amino acid (R01262, EC 2.3.2.2). Catalysed by gamma-glutamyltranspeptidase / glutathione hydrolase: ggt1, ggt2, ggt3.
- Glutathione <=> R-S-Glutathione. RX + Glutathione <=> Halide + R-S-Glutathione (R03522, EC 2.5.1.18). Catalysed by glutathione S-transferase: gst1 (sce0183), sce0601, gst2 (sce0602), gst3 (sce1125), sce1188, sce1191, gst4 (sce1505), sce3692, gst9 (sce3993), gst10 (sce4749), gst11 (sce4965), gst12 (sce5090), gst13 (sce5397), gst15 (sce6741), gst16 (sce6962), gst17 (sce7490), gst18 (sce7734), gst19 (sce8848), sce8865, unnamed protein product (sce9105).
- R-S-Glutathione <=> R-S-Cysteinylglycine. R-S-Glutathione + H2O <=> R-S-Cysteinylglycine + L-Glutamate (R03916, EC 2.3.2.2). Catalysed by gamma-glutamyltranspeptidase / glutathione hydrolase: ggt1, ggt2, ggt3.
- R-S-Cysteinylglycine <=> S-Substituted L-cysteine. R-S-Cysteinylglycine + H2O <=> S-Substituted L-cysteine + Glycine (R04951, EC 3.4.11.1, 3.4.11.2). Catalysed by leucyl aminopeptidase: pepA1, pepA2; aminopeptidase N: pepN2, sce6029, pepN3.
- Glutathione disulfide <=> Glutathione. 2 Glutathione + NADP+ <=> Glutathione disulfide + NADPH + H+ (R00115, EC 1.8.1.7). Catalysed by glutathione reductase (NADPH): gor (sce6561).
- Glutathione <=> 5-Oxoproline + Cys-Gly. Glutathione <=> Cys-Gly + 5-Oxoproline (R11861, EC 4.3.2.7). Catalysed by glutathione-specific gamma-glutamylcyclotransferase: sce3725.
- Glutathione disulfide <=> Glutathione. Hydrogen peroxide + 2 Glutathione <=> Glutathione disulfide + 2 H2O (R00274, EC 1.11.1.9). Catalysed by glutathione peroxidase: bsaA (sce8345).
- Glutathione disulfide <=> Glutathione. 2 Glutathione + ROOH <=> Glutathione disulfide + H2O + ROH (R12578, EC 1.11.1.27). Catalysed by glutathione-dependent peroxiredoxin: sce0905.
- L-Fucono-1,5-lactone <=> L-Fuconate. L-Fucono-1,5-lactone + H2O <=> L-Fuconate (R10689, EC 3.1.1.120). Catalysed by L-fucono-1,5-lactonase: sce1241.
- Nitroalkane <=> Nitrite. Ethylnitronate + Oxygen + Reduced FMN <=> Acetaldehyde + Nitrite + FMN + H2O (R00025, EC 1.13.12.16). Catalysed by nitronate monooxygenase: sce1855.
- Peptide <=> L-Proline. Peptide + H2O <=> L-Proline + Peptide (R00135, EC 3.4.11.5). Catalysed by proline iminopeptidase: sce0097, sce5272.
- 4-Hydroxy-2-oxoglutarate <=> Glyoxylate. 4-Hydroxy-2-oxoglutarate <=> Pyruvate + Glyoxylate (R00470, EC 4.1.3.42). Catalysed by 2-dehydro-3-deoxyphosphogluconate aldolase / (4S)-4-hydroxy-2-oxoglutarate aldolase: kdgA1, kdgA2.
- L-Asparagine <=> L-Aspartate. L-Asparagine + H2O <=> L-Aspartate + Ammonia (R00485, EC 3.5.1.1). Catalysed by L-asparaginase: ansB (sce3372); L-asparaginase / beta-aspartyl-peptidase: unnamed protein product (sce3033), sce3769.
- Nitrile <=> Ammonia. Nitrile + 2 H2O <=> Carboxylate + Ammonia (R00540, EC 3.5.5.1). Catalysed by nitrilase: nitA.
- L-Asparagine <=> L-Aspartate. ATP + L-Aspartate + L-Glutamine + H2O <=> AMP + Diphosphate + L-Asparagine + L-Glutamate (R00578, EC 6.3.5.4). Catalysed by asparagine synthase (glutamine-hydrolysing): sce2064, asnB1 (sce3187), asnB2 (sce3826), asnH (sce4939), asnB3 (sce8804).
